Squalene and cholesterol synthesis in Salmonella enterica subsp enterica serovar Schwarzengrund str CVM19633
Subsystem of AGORA2 Salmonella enterica subsp enterica serovar Schwarzengrund str CVM19633, a genome-scale metabolic model of Salmonella enterica subsp enterica serovar Schwarzengrund str CVM19633, version 2.01. It holds 4 reactions and 7 genes.

1. Diphosphomevalonate Decarboxylase, Cytosol (DPMVDc)
   (R)-5-Diphosphomevalonate + ATP => ADP + CO2 + Isopentenyl diphosphate + phosphate  (cytosol)
   Genes: WP_000137617.1

2. Isopentenyl-Diphosphate D-Isomerase (IPDDI), EC 5.3.3.2
   Isopentenyl diphosphate <=> Dimethylallyl diphosphate  (cytosol)
   Genes: SESB_RS06675 or WP_000133994.1

3. (2E,6E)-farnesyl-diphosphate diphosphate-lyase(alpha-farnesene-forming) (FDPDPL)
   Farnesyl diphosphate <=> alpha-Farnesene + Diphosphate  (cytosol)
   Genes: WP_000918457.1 or SESB_RS12370

4. Mevalonate Kinase (ATP) Cytosol (MEVK1c)
   ATP + (R)-mevalonate => (R)-5-phosphonatomevalonate(3-) + ADP + H+  (cytosol)
   Genes: WP_001219270.1 or SESB_RS13620

Genes: WP_000137617.1, WP_000918457.1, SESB_RS12370, SESB_RS06675, WP_000133994.1, WP_001219270.1, SESB_RS13620